AGORA2 Clostridium botulinum F str 230613: Glycolysis/gluconeogenesis
Organism: Clostridium botulinum F str 230613
31 reactions and 36 genes.

1. 6-phospho-beta-glucosidase (6PHBG), EC 3.2.1.86
   H2O + Salicin 6-phosphate -> 2-(Hydroxymethyl)phenol + D-Glucose 6-phosphate  (cytosol)
   Genes: g.3249.peg.2926 or g.3249.peg.772 or g.3249.peg.3813 or g.3249.peg.2042 or g.3249.peg.2318

2. alpha-D-Glucose 6-phosphate ketol-isomerase (G6PI), EC 5.3.1.9
   D-Glucose 6-phosphate <-> beta-D-glucose 6-phosphate  (cytosol)
   Genes: g.3249.peg.2742

3. beta-D-Glucose 6-phosphate ketol-isomerase (G6PI3), EC 5.3.1.9
   beta-D-glucose 6-phosphate <-> D-Fructose 6-phosphate  (cytosol)
   Genes: g.3249.peg.2742

4. Phosphofructokinase (PFK), EC 2.7.1.11
   ATP + D-Fructose 6-phosphate -> ADP + D-Fructose 1,6-bisphosphate + H+  (cytosol)
   Genes: 758678.3.3663_22.peg

5. Fructose-Bisphosphate Aldolase (FBA), EC 4.1.2.13
   D-Fructose 1,6-bisphosphate <-> Dihydroxyacetone phosphate + Glyceraldehyde 3-phosphate  (cytosol)
   Genes: 758678.3.197_5.peg

6. Triose-Phosphate Isomerase (TPI), EC 5.3.1.1
   Dihydroxyacetone phosphate <-> Glyceraldehyde 3-phosphate  (cytosol)
   Genes: 758678.3.233_45.peg

7. glyceraldehyde-3-phosphate dehydrogenase (NADP+) irreversible (D_GLY3PRi)
   Glyceraldehyde 3-phosphate + H2O + NADP+ -> 3-Phospho-D-glycerate + 2 H+ + NADPH  (cytosol)
   Genes: g.3249.peg.893 or g.3249.peg.1021

8. Phosphoglycerate Kinase (PGK), EC 2.7.2.3
   3-Phospho-D-glycerate + ATP <-> 3-Phospho-D-glyceroyl phosphate + ADP  (cytosol)
   Genes: 758678.3.232_30.peg

9. Glyceraldehyde-3-Phosphate Dehydrogenase (GAPD), EC 1.2.1.12, 1.2.1.59
   Glyceraldehyde 3-phosphate + NAD+ + phosphate <-> 3-Phospho-D-glyceroyl phosphate + H+ + NADH  (cytosol)
   Genes: 758678.3.1160_11.peg

10. D-Glyceraldehyde-3-phosphate:NADP+ oxidoreductase(phosphorylating) (GAPD_NADP), EC 1.2.1.13, 1.2.1.59
   Glyceraldehyde 3-phosphate + NADP+ + phosphate <-> 3-Phospho-D-glyceroyl phosphate + H+ + NADPH  (cytosol)
   Genes: 758678.3.1324_12.peg or 758678.3.2407_12.peg

11. Phosphoglycerate Mutase (PGM), EC 5.4.2.1, 5.4.2.11, 5.4.2.12
   D-Glycerate 2-phosphate <-> 3-Phospho-D-glycerate  (cytosol)
   Genes: 758678.3.234_34.peg

12. Fructose-Bisphosphatase (FBP), EC 3.1.3.11
   D-Fructose 1,6-bisphosphate + H2O -> D-Fructose 6-phosphate + phosphate  (cytosol)
   Genes: 758678.3.2756_10.peg or 758678.3.2757_10.peg or 758678.3.553_9.peg

13. Glucose-6-Phosphate Isomerase (PGI), EC 5.3.1.9
   D-Glucose 6-phosphate <-> D-Fructose 6-phosphate  (cytosol)
   Genes: 758678.3.3548_27.peg

14. phosphoglucomutase (PGMT2), EC 5.4.2.2
   beta D-Glucose 1-phosphate <-> beta-D-glucose 6-phosphate  (cytosol)
   Genes: ((g.3249.peg.2488)) or ((g.3249.peg.2488))

15. Phosphoglucomutase (PGMT), EC 5.4.2.2, 5.4.2.5, 5.4.2.8
   D-Glucose 1-phosphate <-> D-Glucose 6-phosphate  (cytosol)
   Genes: g.3249.peg.2488

16. Salicin 6 phosphate glucohydrolase (6PHBG2), EC 3.2.1.86
   H2O + Salicin 6-phosphate -> 2-(Hydroxymethyl)phenol + beta-D-glucose 6-phosphate  (cytosol)
   Genes: ((g.3249.peg.2926 or g.3249.peg.772 or g.3249.peg.3813 or g.3249.peg.2042 or g.3249.peg.2318)) or ((g.3249.peg.772 or g.3249.peg.2926 or g.3249.peg.2042 or g.3249.peg.3813 or g.3249.peg.2318))

17. Arbutin 6-phosphate glucohydrolase (AB6PGH), EC 3.2.1.86
   Arbutin 6-phosphate + H2O -> D-Glucose 6-phosphate + Hydroquinone  (cytosol)
   Genes: g.3249.peg.3813 or g.3249.peg.2042 or g.3249.peg.2318 or g.3249.peg.772 or g.3249.peg.2926

18. Arbutin 6-phosphate glucohydrolase (AB6PGH2), EC 3.2.1.86
   Arbutin 6-phosphate + H2O -> beta-D-glucose 6-phosphate + Hydroquinone  (cytosol)
   Genes: ((g.3249.peg.2042 or g.3249.peg.3813 or g.3249.peg.2318 or g.3249.peg.772 or g.3249.peg.2926)) or ((g.3249.peg.2318 or g.3249.peg.2042 or g.3249.peg.3813 or g.3249.peg.2926 or g.3249.peg.772))

19. alcohol dehydrogenase (ethanol) (ALCD2x), EC 1.1.1.1, 1.1.1.71
   Ethanol + NAD+ <-> Acetaldehyde + H+ + NADH  (cytosol)
   Genes: ((g.3249.peg.3763 or g.3249.peg.173 or g.3249.peg.723 or g.3249.peg.1190)) or ((g.3249.peg.1190 or g.3249.peg.723 or g.3249.peg.3763 or g.3249.peg.173))

20. Aldehyde Dehydrogenase (Acetaldehyde, NAD) (ALDD2x), EC 1.2.1.3, 1.2.1.5
   Acetaldehyde + H2O + NAD+ -> Acetate + 2 H+ + NADH  (cytosol)
   Genes: g.3249.peg.698

21. 6-phospho-beta-glucosidase (BGLA1), EC 3.2.1.86
   6-Phospho-beta-D-glucosyl-(1,4)-D-glucose + H2O -> D-Glucose 6-phosphate + D-glucose  (cytosol)
   Genes: ((g.3249.peg.2042 or g.3249.peg.2318 or g.3249.peg.3813 or g.3249.peg.2926 or g.3249.peg.772)) or ((g.3249.peg.772 or g.3249.peg.2926 or g.3249.peg.3813 or g.3249.peg.2042 or g.3249.peg.2318))

22. Hexokinase (D-Glucose:ATP) (HEX1), EC 2.7.1.1, 2.7.1.2
   ATP + D-glucose -> ADP + D-Glucose 6-phosphate + H+  (cytosol)

23. Enolase (ENO), EC 4.2.1.11
   D-Glycerate 2-phosphate <-> H2O + Phosphoenolpyruvate  (cytosol)
   Genes: 758678.3.235_3.peg

24. Pyruvate Kinase (PYK), EC 2.7.1.40
   ADP + H+ + Phosphoenolpyruvate -> ATP + Pyruvate  (cytosol)
   Genes: 758678.3.3662_36.peg

25. L-Lactate Dehydrogenase (LDH_L), EC 1.1.1.27
   L-lactate + NAD+ <-> H+ + NADH + Pyruvate  (cytosol)
   Genes: ((g.3249.peg.624)) or ((g.3249.peg.624))

26. Pyruvate,phosphate dikinase. (PPDK), EC 2.7.9.1
   ATP + phosphate + Pyruvate -> AMP + H+ + Phosphoenolpyruvate + Diphosphate  (cytosol)
   Genes: g.3249.peg.2886

27. fructose-1-phosphate kinase (FRUK), EC 2.7.1.56
   ATP + D-Fructose 1-phosphate -> ADP + D-Fructose 1,6-bisphosphate + H+  (cytosol)
   Genes: 758678.3.peg.1778

28. pyruvate dehydrogenase (dihydrolipoamide) reversible (PDHbr), EC 2.3.1.12
   S-Acetyldihydrolipoamide + CoA <-> Acetyl-CoA + dihydrolipoamide  (cytosol)
   Genes: g.3249.peg.615

29. pyruvate dehydrogenase (dihydrolipoamide dehydrogenase) (PDHc), EC 1.8.1.4
   dihydrolipoamide + NAD+ -> H+ + lipoamide + NADH  (cytosol)
   Genes: ((g.3249.peg.3411)) or ((g.3249.peg.718))

30. Phosphofructokinase (PFK_2), EC 2.7.1.11
   ATP + D-Tagatose 6-phosphate -> ADP + H+ + D-Tagatose 1,6-biphosphate  (cytosol)
   Genes: ((g.3249.peg.282)) or ((g.3249.peg.2364))

31. D-Glyceraldehyde:NAD+ Oxidoreductase Ec:1.2.1.3 (r0392)
   D-Glyceraldehyde + H2O + NAD+ <-> D-glycerate + 2 H+ + NADH  (cytosol)
   Genes: g.3249.peg.698

Genes: g.3249.peg.2926, g.3249.peg.772, g.3249.peg.3813, g.3249.peg.2042, g.3249.peg.2318, g.3249.peg.3763, g.3249.peg.173, g.3249.peg.723, g.3249.peg.1190, g.3249.peg.698, g.3249.peg.893, g.3249.peg.1021, 758678.3.235_3.peg, 758678.3.197_5.peg, 758678.3.2756_10.peg, 758678.3.2757_10.peg, 758678.3.553_9.peg, 758678.3.peg.1778, g.3249.peg.2742, 758678.3.1160_11.peg, 758678.3.1324_12.peg, 758678.3.2407_12.peg, g.3249.peg.624, g.3249.peg.615, g.3249.peg.3411, g.3249.peg.718, 758678.3.3663_22.peg, g.3249.peg.282, g.3249.peg.2364, 758678.3.3548_27.peg, 758678.3.232_30.peg, 758678.3.234_34.peg, g.3249.peg.2488, g.3249.peg.2886, 758678.3.3662_36.peg, 758678.3.233_45.peg